A KEGG organism pathway
Organism: Klebsiella pneumoniae subsp. pneumoniae KPNIH29 (Prokaryotes > Bacteria > Enterobacteria > Klebsiella)
The steps and any description are KEGG's general ones. This genome's genes are matched to them by orthology.
Only part of this genome's gene assignments is listed here.

Reaction sequence 1
1. D-Glyceraldehyde 3-phosphate + Pyruvate <=> 1-Deoxy-D-xylulose 5-phosphate. Pyruvate + D-Glyceraldehyde 3-phosphate <=> 1-Deoxy-D-xylulose 5-phosphate + CO2 (R05636, EC 2.2.1.7). Catalysed by 1-deoxy-D-xylulose-5-phosphate synthase: KPNIH29_05780.
2. 1-Deoxy-D-xylulose 5-phosphate => 2-C-Methyl-D-erythritol 4-phosphate. 2-C-Methyl-D-erythritol 4-phosphate + NADP+ <=> 1-Deoxy-D-xylulose 5-phosphate + NADPH + H+ (R05688, EC 1.1.1.267). Catalysed by 1-deoxy-D-xylulose-5-phosphate reductoisomerase: KPNIH29_04800.
3. 2-C-Methyl-D-erythritol 4-phosphate => 4-(Cytidine 5'-diphospho)-2-C-methyl-D-erythritol. 2-C-Methyl-D-erythritol 4-phosphate + CTP <=> 4-(Cytidine 5'-diphospho)-2-C-methyl-D-erythritol + Diphosphate (R05633, EC 2.7.7.60). Catalysed by 2-C-methyl-D-erythritol 4-phosphate cytidylyltransferase: KPNIH29_21010.
4. 4-(Cytidine 5'-diphospho)-2-C-methyl-D-erythritol => 2-Phospho-4-(cytidine 5'-diphospho)-2-C-methyl-D-erythritol. 4-(Cytidine 5'-diphospho)-2-C-methyl-D-erythritol + ATP <=> 2-Phospho-4-(cytidine 5'-diphospho)-2-C-methyl-D-erythritol + ADP (R05634, EC 2.7.1.148). Catalysed by 4-diphosphocytidyl-2-C-methyl-D-erythritol kinase: KPNIH29_16160.
5. 2-Phospho-4-(cytidine 5'-diphospho)-2-C-methyl-D-erythritol => 2-C-Methyl-D-erythritol 2,4-cyclodiphosphate. 2-Phospho-4-(cytidine 5'-diphospho)-2-C-methyl-D-erythritol <=> 2-C-Methyl-D-erythritol 2,4-cyclodiphosphate + CMP (R05637, EC 4.6.1.12). Catalysed by 2-C-methyl-D-erythritol 2,4-cyclodiphosphate synthase: ispF (KPNIH29_21005).
6. 2-C-Methyl-D-erythritol 2,4-cyclodiphosphate => 1-Hydroxy-2-methyl-2-butenyl 4-diphosphate. 2-C-Methyl-D-erythritol 2,4-cyclodiphosphate + 2 Reduced ferredoxin <=> 1-Hydroxy-2-methyl-2-butenyl 4-diphosphate + H2O + 2 Oxidized ferredoxin (R08689, EC 1.17.7.1). Catalysed by (E)-4-hydroxy-3-methylbut-2-enyl-diphosphate synthase: KPNIH29_19585. Alternatively: 1-Hydroxy-2-methyl-2-butenyl 4-diphosphate + H2O + Oxidized flavodoxin <=> 2-C-Methyl-D-erythritol 2,4-cyclodiphosphate + Reduced flavodoxin (R10859, EC 1.17.7.3). Catalysed by (E)-4-hydroxy-3-methylbut-2-enyl-diphosphate synthase: KPNIH29_19585.
7. 1-Hydroxy-2-methyl-2-butenyl 4-diphosphate => Isopentenyl diphosphate. 1-Hydroxy-2-methyl-2-butenyl 4-diphosphate + 2 Reduced ferredoxin + 2 H+ <=> Isopentenyl diphosphate + 2 Oxidized ferredoxin + H2O (R05884, EC 1.17.7.4). Catalysed by 4-hydroxy-3-methylbut-2-en-1-yl diphosphate reductase: ispH (KPNIH29_03970).
8. Isopentenyl diphosphate <=> Dimethylallyl diphosphate (R01123, EC 5.3.3.2). Catalysed by isopentenyl-diphosphate Delta-isomerase: KPNIH29_22065.

Reaction sequence 2 (genes listed for only part of it)
1. Dimethylallyl diphosphate + Isopentenyl diphosphate => Geranyl diphosphate. Dimethylallyl diphosphate + Isopentenyl diphosphate <=> Diphosphate + Geranyl diphosphate (R01658, EC 2.5.1.1). Catalysed by farnesyl diphosphate synthase: KPNIH29_05785.
2. Geranyl diphosphate + Isopentenyl diphosphate => trans,trans-Farnesyl diphosphate. Geranyl diphosphate + Isopentenyl diphosphate <=> Diphosphate + trans,trans-Farnesyl diphosphate (R02003, EC 2.5.1.10). Catalysed by farnesyl diphosphate synthase: KPNIH29_05785.
3. trans,trans-Farnesyl diphosphate + Isopentenyl diphosphate => Geranylgeranyl diphosphate. Reaction R02061.

Further reactions
- Acetyl-CoA <=> Acetoacetyl-CoA. 2 Acetyl-CoA <=> CoA + Acetoacetyl-CoA (R00238, EC 2.3.1.9). Catalysed by acetyl-CoA C-acetyltransferase: KPNIH29_13250, KPNIH29_15190, KPNIH29_21785.
- trans-Anhydromevalonate 5-phosphate => Isopentenyl phosphate. trans-Anhydromevalonate 5-phosphate <=> Isopentenyl phosphate + CO2 (R12895, EC 4.1.1.126). Catalysed by flavin prenyltransferase: KPNIH29_18820, KPNIH29_20955.
- 1-Hydroxy-2-methyl-2-butenyl 4-diphosphate => Dimethylallyl diphosphate. Dimethylallyl diphosphate + 2 Oxidized ferredoxin + H2O <=> 1-Hydroxy-2-methyl-2-butenyl 4-diphosphate + 2 Reduced ferredoxin + 2 H+ (R08210, EC 1.17.7.4). Catalysed by 4-hydroxy-3-methylbut-2-en-1-yl diphosphate reductase: ispH.
- trans,trans-Farnesyl diphosphate => di-trans,poly-cis-Undecaprenyl diphosphate. trans,trans-Farnesyl diphosphate + 8 Isopentenyl diphosphate <=> di-trans,poly-cis-Undecaprenyl diphosphate + 8 Diphosphate (R06447, EC 2.5.1.31). Catalysed by undecaprenyl diphosphate synthase: KPNIH29_04805.
- trans,trans-Farnesyl diphosphate => all-trans-Octaprenyl diphosphate. trans,trans-Farnesyl diphosphate + 5 Isopentenyl diphosphate <=> all-trans-Octaprenyl diphosphate + 5 Diphosphate (R09248, EC 2.5.1.90). Catalysed by octaprenyl-diphosphate synthase: KPNIH29_23530.

The pathway described above: Terpenoid backbone biosynthesis - Klebsiella pneumoniae subsp. pneumoniae KPNIH29
KEGG pathway kpv00900
Class: Metabolism > Metabolism of terpenoids and polyketides

Modules complete in this genome
- C10-C20 isoprenoid biosynthesis, bacteria (M00364)
- C5 isoprenoid biosynthesis, non-mevalonate pathway (M00096)
